# Pantothenate and CoA biosynthesis - Escherichia coli O104:H4 2009EL-2071 (EAEC)
KEGG pathway eso00770
Organism: Escherichia coli O104:H4 2009EL-2071 (EAEC) (Prokaryotes > Bacteria > Enterobacteria > Escherichia)
Derived from the reference map by orthology, which does not show that the pathway is active here.
Class: Metabolism > Metabolism of cofactors and vitamins

## Pantothenate biosynthesis, valine/L-aspartate => pantothenate (module M00119, complete in this genome)
1. L-Valine <=> 3-Methyl-2-oxobutanoic acid. L-Valine + 2-Oxoglutarate <=> 3-Methyl-2-oxobutanoic acid + L-Glutamate (R01214, EC 2.6.1.42). Catalysed by branched-chain amino acid aminotransferase: O3O_00325.
2. 3-Methyl-2-oxobutanoic acid => 2-Dehydropantoate. 5,10-Methylenetetrahydrofolate + 3-Methyl-2-oxobutanoic acid + H2O <=> Tetrahydrofolate + 2-Dehydropantoate (R01226, EC 2.1.2.11). Catalysed by 3-methyl-2-oxobutanoate hydroxymethyltransferase: panB (O3O_04490).
3. 2-Dehydropantoate <=> (R)-Pantoate. (R)-Pantoate + NADP+ <=> 2-Dehydropantoate + NADPH + H+ (R02472, EC 1.1.1.169). Catalysed by 2-dehydropantoate 2-reductase: O3O_05915.
4. New starting compound: L-Aspartate => beta-Alanine. L-Aspartate <=> beta-Alanine + CO2 (R00489, EC 4.1.1.11). Catalysed by aspartate 1-decarboxylase: O3O_04475.
5. (R)-Pantoate + beta-Alanine => Pantothenate. ATP + (R)-Pantoate + beta-Alanine <=> AMP + Diphosphate + Pantothenate (R02473, EC 6.3.2.1). Catalysed by pantoate--beta-alanine ligase: panC (O3O_04485).

## Coenzyme A biosynthesis, pantothenate => CoA (module M00120, complete in this genome)
1. Pantothenate => D-4'-Phosphopantothenate. ATP + Pantothenate <=> ADP + D-4'-Phosphopantothenate (R03018, EC 2.7.1.33). Catalysed by type I pantothenate kinase: O3O_01375.
2. D-4'-Phosphopantothenate => (R)-4'-Phosphopantothenoyl-L-cysteine. CTP + D-4'-Phosphopantothenate + L-Cysteine <=> CMP + Diphosphate + (R)-4'-Phosphopantothenoyl-L-cysteine (R04231, EC 6.3.2.5). Catalysed by phosphopantothenoylcysteine decarboxylase / phosphopantothenate---cysteine ligase: O3O_25025.
3. (R)-4'-Phosphopantothenoyl-L-cysteine => Pantetheine 4'-phosphate. (R)-4'-Phosphopantothenoyl-L-cysteine <=> Pantetheine 4'-phosphate + CO2 (R03269, EC 4.1.1.36). Catalysed by phosphopantothenoylcysteine decarboxylase / phosphopantothenate---cysteine ligase: O3O_25025.
4. Pantetheine 4'-phosphate <=> Dephospho-CoA. ATP + Pantetheine 4'-phosphate <=> Diphosphate + Dephospho-CoA (R03035, EC 2.7.7.3). Catalysed by pantetheine-phosphate adenylyltransferase: coaD (O3O_25000).
5. Dephospho-CoA => CoA. ATP + Dephospho-CoA <=> ADP + CoA (R00130, EC 2.7.1.24). Catalysed by dephospho-CoA kinase: coaE (O3O_04340).

## Further reactions
  Pantetheine 4'-phosphate <=> Dephospho-CoA. Dephospho-CoA + H2O <=> Pantetheine 4'-phosphate + AMP (R03036, EC 3.6.1.9). Catalysed by nucleoside triphosphate diphosphatase: mazG (O3O_20045).
  CoA + Apo-[acyl-carrier protein] => Acyl-carrier protein + Adenosine 3',5'-bisphosphate. CoA + Apo-[acyl-carrier protein] <=> Adenosine 3',5'-bisphosphate + Acyl-carrier protein (R01625, EC 2.7.8.7, 2.7.8.-). Catalysed by holo-[acyl-carrier protein] synthase: acpS (O3O_19055); 4'-phosphopantetheinyl transferase: O3O_23965.
  Acyl-carrier protein => Pantetheine 4'-phosphate + Apo-[acyl-carrier protein]. Acyl-carrier protein + H2O <=> Pantetheine 4'-phosphate + Apo-[acyl-carrier protein] (R01623, EC 3.1.4.14). Catalysed by acyl carrier protein phosphodiesterase: O3O_05800.
  Pyruvate => (S)-2-Acetolactate. (S)-2-Acetolactate + CO2 <=> 2 Pyruvate (R00226, EC 2.2.1.6). Catalysed by acetolactate synthase I/II/III large subunit: O3O_25435, O3O_04220, O3O_00315; acetolactate synthase I/III small subunit: O3O_25430, ilvH (O3O_04225); acetolactate synthase II small subunit: ilvM (O3O_00320).
  (S)-2-Acetolactate => (R)-2,3-Dihydroxy-3-methylbutanoate. (R)-2,3-Dihydroxy-3-methylbutanoate + NADP+ <=> (S)-2-Acetolactate + NADPH + H+ (R04439, EC 1.1.1.86). Catalysed by ketol-acid reductoisomerase: O3O_00345.
  (R)-2,3-Dihydroxy-3-methylbutanoate => 3-Methyl-2-oxobutanoic acid. (R)-2,3-Dihydroxy-3-methylbutanoate <=> 3-Methyl-2-oxobutanoic acid + H2O (R04441, EC 4.2.1.9). Catalysed by dihydroxy-acid dehydratase: O3O_00330.
  5,6-Dihydrouracil <=> Uracil. 5,6-Dihydrouracil + NAD+ <=> Uracil + NADH + H+ (R00977, EC 1.3.1.1). Catalysed by dihydropyrimidine dehydrogenase (NAD+) subunit PreT: O3O_16920; dihydropyrimidine dehydrogenase (NAD+) subunit PreA: O3O_16925.
  5,6-Dihydrouracil => 3-Ureidopropionate. 5,6-Dihydrouracil + H2O <=> 3-Ureidopropionate (R02269, EC 3.5.2.2). Catalysed by dihydropyrimidinase: O3O_20545.
  Pantetheine => Pantetheine 4'-phosphate. ATP + Pantetheine <=> ADP + Pantetheine 4'-phosphate (R02971, EC 2.7.1.33). Catalysed by type I pantothenate kinase: O3O_01375.
  N-((R)-Pantothenoyl)-L-cysteine => (R)-4'-Phosphopantothenoyl-L-cysteine. ATP + N-((R)-Pantothenoyl)-L-cysteine <=> ADP + (R)-4'-Phosphopantothenoyl-L-cysteine (R04391, EC 2.7.1.33). Catalysed by type I pantothenate kinase: O3O_01375.

## Modules complete in this genome
  Valine/isoleucine biosynthesis, pyruvate => valine / 2-oxobutanoate => isoleucine (M00019)
  Pantothenate biosynthesis, valine/L-aspartate => pantothenate (M00119)
  Coenzyme A biosynthesis, pantothenate => CoA (M00120)
